D-Glutamine and D-glutamate metabolism in Methanosarcina sp. MTP4
Subsystem of KBase model GCF_000970045.1, a genome-scale metabolic model of Methanosarcina sp. MTP4. It holds 3 reactions.
The model file names no subsystems; reactions are grouped by the subsystem or pathway that their identifiers have in BiGG, VMH, KEGG or MetaCyc, so a group may be only a fragment of its pathway.

1. glutamate racemase (rxn00193_c0), EC 5.1.1.3
   L-Glutamate -> D-Glutamate  (cytosol)

2. UDP-N-acetylmuramoyl-L-alanine:D-glutamate ligase(ADP-forming) (rxn02008_c0), EC 6.3.2.9
   ATP + D-Glutamate + UDP-N-acetylmuramoyl-L-alanine -> ADP + Phosphate + H+ + UDP-N-acetylmuramoyl-L-alanyl-D-glutamate  (cytosol)

3. UDP-N-acetylmuramate:L-alanine ligase (ADP-forming) (rxn02286_c0), EC 6.3.2.8
   ATP + L-Alanine + UDP-MurNAc -> ADP + Phosphate + H+ + UDP-N-acetylmuramoyl-L-alanine  (cytosol)